Reactions with no subsystem in Clostridium stercorarium subsp. stercorarium (strain ATCC 35414 / DSM 8532 / NCIMB 11754)
Subsystem of Path2Models BMID000000142170, a genome-scale metabolic model of Clostridium stercorarium subsp. stercorarium (strain ATCC 35414 / DSM 8532 / NCIMB 11754). It holds 17 reactions and 24 genes.

1. O3-acetyl-L-serine:thiosulfate 2-amino-2-carboxyethyltransferase (reducing, L-cysteine-forming) (MNXR15807_i), EC 2.5.1.47, 2.5.1.49, 4.2.99.8
   H(+) + thioredoxin + trioxidosulfanidosulfate(1-) + O-acetyl-L-serine zwitterion <=> thioredoxin disulfide + acetate + L-cysteine zwitterion + HSO(3)(-)  (intracellular)
   Genes: Cst_c19740 or Cst_c14570 or Cst_c19840

2. citrate oxaloacetate-lyase (forming acetate from the pro-S carboxymethyl group of citrate) (MNXR1171_i), EC 4.1.3.6
   citrate <=> acetate + oxaloacetate  (intracellular)
   Genes: Cst_c11420 or Cst_c23530

3. R07464 (MNXR17318_i)
   4-methyl-5-(2-phosphonatooxyethyl)thiazole(2-) <=> C15815 + 1-deoxy-D-xylulose 5-phosphate(2-) + L-tyrosine zwitterion  (intracellular)
   Genes: Cst_c06970

4. Cystathionine L-homocysteine-lyase (deaminating) (MNXR14767_i), EC 4.4.1.8
   H2O + cystathionine <=> homocysteine zwitterion + NH4(+) + pyruvate  (intracellular)
   Genes: Cst_c19770

5. 2-Acetolactate pyruvate-lyase (carboxylating) (MNXR56370_i), EC 2.2.1.6
   pyruvate + 2-Hydroxyethyl-ThPP <=> H(+) + 2-acetyllactate + Thiamine diphosphate  (intracellular)
   Genes: Cst_c13800 or Cst_c13820

6. pyruvate:NAD+ 2-oxidoreductase (CoA-acetylating) (MNXR4132_i), EC 1.2.1.-, 1.2.1.51, 1.2.4.1, 1.8.1.4, 2.3.1.12
   CoA + pyruvate + NAD(+) <=> NADH(2-) + CO(2) + acetyl-CoA(4-)  (intracellular)
   Genes: Cst_c08630 or Cst_c08640 or Cst_c15730 or Cst_c15740

7. Tetrahydrosarcinapterin + Acetyl-CoA <=> 5-Methyl-H4SPT + CoA + CO (R10219_i), EC 2.3.1.-
   5,6,7,8-tetrahydrosarcinapterin + acetyl-CoA(4-) <=> 5-methyltetrahydrosarcinapterin(4-) + CoA + carbon monoxide(1+)  (intracellular)
   Genes: Cst_c19650

8. 3-methyl-2-oxobutanoate:[dihydrolipoyllysine-residue (2-methylpropanoyl)transferase] lipoyllysine 2-oxidoreductase (decarboxylating, acceptor-2-methylpropanoylating) (MNXR48459_i), EC 1.2.4.4
   H(+) + 3-methyl-2-oxobutanoate + Enzyme N6-(lipoyl)lysine <=> CO(2) + [Dihydrolipoyllysine-residue (2-methylpropanoyl)transferase] S-(2-methylpropanoyl)dihydrolipoyllysine  (intracellular)
   Genes: Cst_c08650

9. (S)-3-Methyl-2-oxopentanoate:[dihydrolipoyllysine-residue (2-methylpropanoyl)transferase] lipoyllysine 2-oxidoreductase (decarboxylating, acceptor-2-methylpropanoylating) (MNXR48658_i), EC 1.2.4.4
   H(+) + (S)-3-methyl-2-oxovalerate + Enzyme N6-(lipoyl)lysine <=> CO(2) + [Dihydrolipoyllysine-residue (2-methylpropanoyl)transferase] S-(2-methylbutanoyl)dihydrolipoyllysine  (intracellular)
   Genes: Cst_c08650

10. 4-methyl-2-oxopentanoate:[dihydrolipoyllysine-residue (2-methylpropanoyl)transferase] lipoyllysine 2-oxidoreductase (decarboxylating, acceptor-2-methylpropanoylating) (MNXR48460_i), EC 1.2.4.4
   H(+) + 4-methyl-2-oxopentanoate + Enzyme N6-(lipoyl)lysine <=> CO(2) + [Dihydrolipoyllysine-residue (2-methylpropanoyl)transferase] S-(3-methylbutanoyl)dihydrolipoyllysine  (intracellular)
   Genes: Cst_c08650

11. 2-Oxoglutarate dehydrogenase complex (MNXR595_i), EC 1.2.1.52, 1.2.4.2, 1.8.1.4, 2.3.1.61
   CoA + 2-oxoglutarate + NAD(+) <=> NADH(2-) + CO(2) + succinyl-CoA(5-)  (intracellular)
   Genes: Cst_c08640 or Cst_c12440 or Cst_c12450 or Cst_c12460 or Cst_c12470

12. 2-oxoglutarate:[dihydrolipoyllysine-residue succinyltransferase]-lipoyllysine 2-oxidoreductase (decarboxylating, acceptor-succinylating) (MNXR48458_i), EC 1.2.4.2
   2 H(+) + 2-oxoglutarate + Enzyme N6-(lipoyl)lysine <=> CO(2) + [Dihydrolipoyllysine-residue succinyltransferase] S-succinyldihydrolipoyllysine  (intracellular)
   Genes: Cst_c08640 or Cst_c12440 or Cst_c12450 or Cst_c12460 or Cst_c12470

13. RXN-13158.c (MNXR5662_i), EC 1.1.1.85
   NAD(+) + (2R,3S)-3-isopropylmalate(2-) <=> NADH(2-) + CO(2) + 4-methyl-2-oxopentanoate  (intracellular)
   Genes: Cst_c13830

14. L-Histidinol:NAD+ oxidoreductase (MNXR2968_i), EC 1.1.1.23
   3 H(+) + 2 NADH(2-) + L-histidine zwitterion <=> L-histidinol(1+) + H2O + 2 NAD(+)  (intracellular)
   Genes: Cst_c24820

15. citrate hydroxymutase (MNXR30608_i), EC 4.2.1.3
   isocitrate(3-) <=> citrate  (intracellular)
   Genes: Cst_c07680

16. 3-isopropylmalate dehydratase (MNXR6217_i), EC 4.2.1.33
   (2S)-2-isopropylmalate(2-) <=> (2R,3S)-3-isopropylmalate(2-)  (intracellular)
   Genes: Cst_c13850 or Cst_c13840

17. BIOMASS_REACTION
   glycine + L-tyrosine zwitterion + L-aspartate(1-) + L-lysinium(1+) + L-threonine zwitterion + L-isoleucine zwitterion + L-leucine zwitterion + L-valine zwitterion + L-argininium(1+) + L-asparagine zwitterion + glutamate(1-) + L-glutamine zwitterion + L-proline + L-histidine zwitterion + L-alanine zwitterion + L-serine + L-cysteine zwitterion + L-methionine zwitterion + L-phenylalanine + L-tryptophan zwitterion + AMP + GMP(3-) + CMP + UMP(2-) + dAMP + dGMP(2-) + dCMP(2-) + dTMP + glycogen + ATP => ADP + phosphate + biomass  (biomass)